Model Exported from COBRA Toolbox (emilpaulitz/PCM): MetaCyc:sucrose biosynthesis I (from photosynthesis)
Organism: an organism or community that the file does not name
7 reactions and 9 genes.

1. D-Fructose-1,6-bisphosphate 1-phosphohydrolase (R00762), EC 3.1.3.11
   H2O, water + Fructose 1,6-bisphosphate → Orthophosphate + 2 H+, proton + D-Fructose 6-phosphate  (chloroplast)
   Genes: ATSah_0_3G49330

2. D-glyceraldehyde-3-phosphate:NAD+ oxidoreductase (phosphorylating) (R01061), EC 1.2.1.12, 1.2.1.59
   Nicotinamide adenine dinucleotide + Orthophosphate + Glyceraldehyde 3-phosphate ⇌ Nicotinamide adenine dinucleotide - reduced + H+, proton + 3-Phospho-D-glyceroyl phosphate  (chloroplast)
   Genes: ATSah_0_1G25000 or ATSah_0_1G71350

3. D-fructose-1,6-bisphosphate D-glyceraldehyde-3-phosphate-lyase (glycerone-phosphate-forming) (R01068), EC 4.1.2.13
   Fructose 1,6-bisphosphate ⇌ 4 H+, proton + glycerone phosphate + Glyceraldehyde 3-phosphate  (chloroplast)
   Genes: ATSah_0_2G11560 or ATSah_0_2G22560 or ATSah_0_4G47090

4. ATP:3-phospho-D-glycerate 1-phosphotransferase (R01512), EC 2.7.2.3
   Adenosine 5-triphosphate + 3-Phosphoglycerate ⇌ Adenosine 5-diphosphate + 3-Phospho-D-glyceroyl phosphate  (chloroplast)
   Genes: ATSah_0_1G50630 or ATSah_0_3G21620

5. alpha-D-Glucose 6-phosphate ketol-isomerase (R02740), EC 5.3.1.9
   alpha-D-Glucose 6-phosphate ⇌ D-Fructose 6-phosphate  (chloroplast)
   Genes: ATSah_0_4G32830

6. UDP-glucose:D-fructose-6-phosphate 2-alpha-D-glucosyltransferase (R00766), EC 2.4.1.14
   UDP-Glucose + D-Fructose 6-phosphate → Uridine diphosphate + H+, proton + Sucrose 6'-phosphate  (chloroplast)
   Note: Evidence and GPR from Uniprot or BRENDA

7. sucrose-6F-phosphate phosphohydrolase (R00805), EC 3.1.3.24
   H2O, water + Sucrose 6'-phosphate → Orthophosphate + 2 H+, proton + Sucrose  (chloroplast)
   Note: Evidence and GPR from Uniprot or BRENDA

Genes: ATSah_0_3G49330, ATSah_0_1G25000, ATSah_0_1G71350, ATSah_0_2G11560, ATSah_0_2G22560, ATSah_0_4G47090, ATSah_0_1G50630, ATSah_0_3G21620, ATSah_0_4G32830